A KEGG organism pathway
Organism: Sphingopyxis sp. FD7 (Prokaryotes > Bacteria > Alphaproteobacteria > Sphingopyxis)
Derived from the reference map by orthology, which does not show that the pathway is active here.
Only part of this genome's gene assignments is listed here.

Reaction sequence 1:
1) D-Fructose 6-phosphate + D-Glyceraldehyde 3-phosphate <=> D-Erythrose 4-phosphate + D-Xylulose 5-phosphate (R01067, EC 2.2.1.1). Catalysed by transketolase: SPYCA_1244.
2) D-Erythrose 4-phosphate + D-Fructose 6-phosphate <=> Sedoheptulose 7-phosphate + D-Glyceraldehyde 3-phosphate. Sedoheptulose 7-phosphate + D-Glyceraldehyde 3-phosphate <=> D-Erythrose 4-phosphate + D-Fructose 6-phosphate (R08575, EC 2.2.1.2). Catalysed by transaldolase: tal (SPYCA_1983).
3) Sedoheptulose 7-phosphate + D-Glyceraldehyde 3-phosphate <=> D-Ribose 5-phosphate + D-Xylulose 5-phosphate (R01641, EC 2.2.1.1). Catalysed by transketolase: SPYCA_1244.
4) D-Xylulose 5-phosphate <=> D-Ribulose 5-phosphate. D-Ribulose 5-phosphate <=> D-Xylulose 5-phosphate (R01529, EC 5.1.3.1). Catalysed by ribulose-phosphate 3-epimerase: SPYCA_3444.
5) D-Ribulose 5-phosphate <=> D-Ribose 5-phosphate. D-Ribose 5-phosphate <=> D-Ribulose 5-phosphate (R01056, EC 5.3.1.6). Catalysed by ribose 5-phosphate isomerase B: SPYCA_1783.

Reaction sequence 2 (genes listed for only part of it):
1) beta-D-Glucose 6-phosphate => D-Glucono-1,5-lactone 6-phosphate. beta-D-Glucose 6-phosphate + NADP+ <=> D-Glucono-1,5-lactone 6-phosphate + NADPH + H+ (R02736, EC 1.1.1.363, 1.1.1.49). Catalysed by glucose-6-phosphate 1-dehydrogenase: SPYCA_2284. Alternatively: beta-D-Glucose 6-phosphate + NAD+ <=> D-Glucono-1,5-lactone 6-phosphate + NADH + H+ (R10907, EC 1.1.1.363). Catalysed by glucose-6-phosphate 1-dehydrogenase: SPYCA_2284.
2) D-Glucono-1,5-lactone 6-phosphate => 6-Phospho-D-gluconate. Reaction R02035.
3) 6-Phospho-D-gluconate => D-Ribulose 5-phosphate. Reaction R01528 or R10221.
4) D-Ribulose 5-phosphate <=> D-Xylulose 5-phosphate. Reaction R01529 (SPYCA_3444), as in step 4 of reaction sequence 1.
5) From the product of step 3: D-Ribulose 5-phosphate <=> D-Ribose 5-phosphate. Reaction R01056 (SPYCA_1783), as in step 5 of reaction sequence 1.
6) D-Ribose 5-phosphate + D-Xylulose 5-phosphate <=> Sedoheptulose 7-phosphate + D-Glyceraldehyde 3-phosphate. Reaction R01641 (SPYCA_1244), as in step 3 of reaction sequence 1.
7) Sedoheptulose 7-phosphate + D-Glyceraldehyde 3-phosphate <=> D-Erythrose 4-phosphate + D-Fructose 6-phosphate. Reaction R08575 (tal), as in step 2 of reaction sequence 1.
8) D-Erythrose 4-phosphate + D-Xylulose 5-phosphate <=> D-Fructose 6-phosphate + D-Glyceraldehyde 3-phosphate. Reaction R01067 (SPYCA_1244), as in step 1 of reaction sequence 1.
9) D-Fructose 6-phosphate <=> alpha-D-Glucose 6-phosphate. alpha-D-Glucose 6-phosphate <=> D-Fructose 6-phosphate (R13199, EC 5.3.1.9). Catalysed by glucose-6-phosphate isomerase: pgi (SPYCA_1116).
10) alpha-D-Glucose 6-phosphate <=> beta-D-Glucose 6-phosphate (R02739, EC 5.3.1.9). Catalysed by glucose-6-phosphate isomerase: pgi.

Reaction sequence 3 (genes listed for only part of it):
1) beta-D-Glucose 6-phosphate => D-Glucono-1,5-lactone 6-phosphate. Reaction R02736 (SPYCA_2284), as in step 1 of reaction sequence 2.
2) D-Glucono-1,5-lactone 6-phosphate => 6-Phospho-D-gluconate. Reaction R02035.
3) 6-Phospho-D-gluconate => 2-Dehydro-3-deoxy-6-phospho-D-gluconate. 6-Phospho-D-gluconate <=> 2-Dehydro-3-deoxy-6-phospho-D-gluconate + H2O (R02036, EC 4.2.1.12). Catalysed by phosphogluconate dehydratase: SPYCA_2283.
4) 2-Dehydro-3-deoxy-6-phospho-D-gluconate <=> D-Glyceraldehyde 3-phosphate + Pyruvate (R05605, EC 4.1.2.14). Catalysed by 2-dehydro-3-deoxyphosphogluconate aldolase / (4S)-4-hydroxy-2-oxoglutarate aldolase: SPYCA_2282.

Further reactions:
  D-Fructose 1,6-bisphosphate <=> D-Glyceraldehyde 3-phosphate. D-Fructose 1,6-bisphosphate <=> Glycerone phosphate + D-Glyceraldehyde 3-phosphate (R01068, EC 4.1.2.13). Catalysed by fructose-bisphosphate aldolase, class I: SPYCA_1241.
  D-Ribose 5-phosphate <=> 5-Phospho-alpha-D-ribose 1-diphosphate. ATP + D-Ribose 5-phosphate <=> AMP + 5-Phospho-alpha-D-ribose 1-diphosphate (R01049, EC 2.7.6.1). Catalysed by ribose-phosphate pyrophosphokinase: SPYCA_2998.
  D-Fructose 1,6-bisphosphate => D-Fructose 6-phosphate. D-Fructose 1,6-bisphosphate + H2O <=> D-Fructose 6-phosphate + Orthophosphate (R00762, EC 3.1.3.11). Catalysed by fructose-1,6-bisphosphatase II / sedoheptulose-1,7-bisphosphatase: glpX (SPYCA_2627).
  alpha-D-Glucose 6-phosphate <=> beta-D-Fructose 6-phosphate (R02740, EC 5.3.1.9). Catalysed by glucose-6-phosphate isomerase: pgi.
  D-Gluconic acid => 6-Phospho-D-gluconate. ATP + D-Gluconic acid <=> ADP + 6-Phospho-D-gluconate (R01737, EC 2.7.1.12). Catalysed by gluconokinase: SPYCA_3787.
  D-Glucono-1,5-lactone => D-Gluconic acid. D-Glucono-1,5-lactone + H2O <=> D-Gluconic acid (R01519, EC 3.1.1.17). Catalysed by gluconolactonase: SPYCA_2820.
  D-Ribose <=> D-Ribose 5-phosphate. ATP + D-Ribose <=> ADP + D-Ribose 5-phosphate (R01051, EC 2.7.1.15). Catalysed by ribokinase: SPYCA_3801.
  Deoxyribose <=> 2-Deoxy-D-ribose 5-phosphate. 2-Deoxy-D-ribose 5-phosphate + ADP <=> Deoxyribose + ATP (R02750, EC 2.7.1.15). Catalysed by ribokinase: SPYCA_3801.

Name of this pathway: Pentose phosphate pathway - Sphingopyxis sp. FD7
KEGG pathway spfd00030
Class: Metabolism > Carbohydrate metabolism

Modules complete in this genome:
  PRPP biosynthesis, ribose-5P => PRPP (M00005)
  Pentose phosphate pathway, non-oxidative phase, fructose-6P => ribose-5P (M00007)
